Nicotinate and nicotinamide metabolism in Saccharomyces cerevisiae S288C
Subsystem of Model Exported from COBRA Toolbox (hongzhonglu/yeast_GEM_multi_omics_analysis), a genome-scale metabolic model of Saccharomyces cerevisiae S288C. It holds 10 reactions and 15 genes.

- CMP + H2O → cytidine + phosphate in the cytoplasm. 5'-nucleotidase (CMP), encoded by PHM8 [YER037W] or SDT1 [YGL224C].
- H2O + UMP → phosphate + uridine in the cytoplasm. 5'-nucleotidase (UMP), encoded by PHM8 [YER037W] or SDT1 [YGL224C].
- ATP + NAD → ADP + H+ + NADP(+) in the cytoplasm. NAD kinase, encoded by YEF1 [YEL041W] or UTR1 [YJR049C] or POS5 [YPL188W].
- H2O + NAD → ADP-ribose + H+ + nicotinamide in the cytoplasm. NAD nucleosidase nuclear, encoded by SIR2 [YDL042C] or HST4 [YDR191W] or HST1 [YOL068C] or HST3 [YOR025W] or HST2 [YPL015C].
- ATP + deamido-NAD(+) + H2O + L-glutamine ⇌ AMP + diphosphate + H+ + L-glutamate + NAD in the cytoplasm. NAD synthase, encoded by QNS1 [YHR074W].
- ATP + NADH → ADP + H+ + NADPH in the cytoplasm. NADH kinase, encoded by YEF1 [YEL041W] or UTR1 [YJR049C].
- ATP + H+ + NMN → diphosphate + NAD in the cytoplasm. nicotinamide-nucleotide adenylyltransferase, encoded by POF1 [YCL047C] or NMA1 [YLR328W].
- 2 H+ + PRPP + quinolinate → CO2 + diphosphate + nicotinic acid D-ribonucleotide in the cytoplasm. nicotinate-nucleotide diphosphorylase (carboxylating), encoded by BNA6 [YFR047C].
- ATP + H+ + nicotinic acid D-ribonucleotide → deamido-NAD(+) + diphosphate in the cytoplasm. nicotinate-nucleotide adenylyltransferase, encoded by NMA2 [YGR010W] or NMA1 [YLR328W].
- ATP + deamido-NAD(+) + H2O + L-glutamine → AMP + diphosphate + H+ + L-glutamate + NAD in the cytoplasm. NAD synthase, encoded by QNS1 [YHR074W].

Genes: PHM8, SDT1, YEF1, UTR1, POS5, SIR2, HST4, HST1, HST3, HST2, QNS1, POF1, NMA1, NMA2, BNA6